One subsystem of akk_GCF_026072915.1 (Zhangjyfree/fast-mic-manuscript), a genome-scale metabolic model of an organism or community that the file does not name: 6 reactions and 1 gene.

1. L-Glutamate 5-semialdehyde:NAD+ oxidoreductase, EC 1.2.1.88
   H2O + NAD + L-Glutamate5-semialdehyde => 2 H+ + NADH + L-Glutamate  (cytosol)
   Genes: NZ_AP025943_1_2221

2. (S)-1-pyrroline-5-carboxylate:NAD+ oxidoreductase, EC 1.2.1.88
   2 H2O + NAD + 1-Pyrroline-5-carboxylate => H+ + NADH + L-Glutamate  (cytosol)
   Genes: NZ_AP025943_1_2221

3. (S)-1-pyrroline-5-carboxylate:NADP+ oxidoreductase, EC 1.2.1.88
   2 H2O + NADP + 1-Pyrroline-5-carboxylate => H+ + NADPH + L-Glutamate  (cytosol)
   Genes: NZ_AP025943_1_2221

4. L-1-Pyrroline-3-hydroxy-5-carboxylate:NAD+ oxidoreductase, EC 1.2.1.88
   2 H2O + NAD + 3-Hydroxy-L-1-pyrroline-5-carboxylate <=> H+ + NADH + 4-Hydroxy-L-glutamate  (cytosol)
   Genes: NZ_AP025943_1_2221

5. L-1-Pyrroline-3-hydroxy-5-carboxylate:NADP+ oxidoreductase, EC 1.2.1.88
   2 H2O + NADP + 3-Hydroxy-L-1-pyrroline-5-carboxylate <=> H+ + NADPH + 4-Hydroxy-L-glutamate  (cytosol)
   Genes: NZ_AP025943_1_2221

6. L-erythro-4-Hydroxyglutamate:NAD+ oxidoreductase, EC 1.2.1.88
   2 H+ + NADH + 4-Hydroxy-L-glutamate <=> H2O + NAD + L-4-Hydroxyglutamatesemialdehyde  (cytosol)
   Genes: NZ_AP025943_1_2221

Subsystem: L-arginine degradation I (arginase pathway)